One subsystem of 1234380.3 (emmamglass/PATHGENN), a genome-scale metabolic model of Cutibacterium acnes C1: 6 reactions and 14 genes.
The model file names no subsystems; reactions are grouped by the subsystem or pathway that their identifiers have in BiGG, VMH, KEGG or MetaCyc, so a group may be only a fragment of its pathway.
The model names genes by KEGG entries, such as aol:S58_11700. These are probably homologs, not this organism's own genes.

reaction | equation | compartment | EC | gene rule | PMID
ATP:selenate adenylyltransferase | Selenate + ATP <=> PPi + Adenylylselenate | cytosol | 2.7.7.4 | aol:S58_11700 or rop:ROP_09870 or dvn:HQ394_03370 or brk:CWS35_01960 or nio:NITINOP_1277 | -
Hydrogen selenide:NADP+ oxidoreductase | Selenite + 3 NADPH + 4 H+ <=> 3 H2O + 3 NADP + Selenide | cytosol | 1.8.1.-, 1.8.1.9 | tac:Ta0984 or mjl:Mjls_5689 or pac:PPA2309 or tfa:BW733_11380 or sync:CB0101_05815 | -
Selenide,Water Dikinase | H2O + ATP + Selenide <=> Selenophosphate + Phosphate + AMP + H+ | cytosol | 2.7.9.3 | mbs:MRBBS_2005 | -
methaneselenol:NADP+ oxidoreductase | Methylselenic acid + 2 NADPH + 3 H+ <=> Methaneselenol + 2 H2O + 2 NADP | cytosol | 1.8.1.9 | tac:Ta0984 or mjl:Mjls_5689 or pac:PPA2309 or tfa:BW733_11380 or sync:CB0101_05815 | -
Selenocystathionine L-homocysteine-lyase (deaminating) | Selenocystathionine + H2O <=> Selenohomocysteine + NH3 + Pyruvate | cytosol | 4.4.1.8 | tez:BKM78_06195 or fpe:Ferpe_0257 | -
5-methyltetrahydropteroyltri-L-glutamate:L-selenohomocysteine Se-methyltransferase | 5-Methyltetrahydropteroyltri-L-glutamate + Selenohomocysteine <=> Tetrahydropteroyltri-L-glutamate + Selenomethionine | cytosol | 2.1.1.13, 2.1.1.14 | daa:AKL17_2636 | -

Genes: aol:S58_11700, rop:ROP_09870, dvn:HQ394_03370, brk:CWS35_01960, nio:NITINOP_1277, tac:Ta0984, mjl:Mjls_5689, pac:PPA2309, tfa:BW733_11380, sync:CB0101_05815, tez:BKM78_06195, fpe:Ferpe_0257, mbs:MRBBS_2005, daa:AKL17_2636

Subsystem: Selenocompound metabolism